One subsystem of M. tuberculosis iNJ661 (Braden-Griebel/mycogeneexplorer), a genome-scale metabolic model of Mycobacterium tuberculosis H37Rv: 19 reactions and 29 genes.

1. oxoglutarate dehydrogenase (dihydrolipoamide S-succinyltransferase), EC 2.3.1.61
   CoA + S-Succinyldihydrolipoamide -> Dihydrolipoamide + Succinyl-CoA  (cytosol)
   Genes: dlaT

2. pyruvate dehydrogenase (dihydrolipoamide dehydrogenase), EC 1.8.1.4
   Dihydrolipoamide + NAD+ -> H+ + Lipoamide + NADH  (cytosol)
   Genes: lpdC or Rv0843

3. succinyl-CoA synthetase (ADP-forming), EC 6.2.1.5
   ATP + CoA + Succinate <-> ADP + Phosphate + Succinyl-CoA  (cytosol)
   Genes: sucC and sucD

4. pyruvate carboxylase, EC 6.4.1.1
   ATP + Bicarbonate + Pyruvate -> ADP + H+ + Oxaloacetate + Phosphate  (cytosol)
   Genes: dut or pca

5. Citrate lyase (reversible), EC 4.1.3.6
   Citrate <-> Acetate + Oxaloacetate  (cytosol)
   Genes: citE or Rv2075c

6. citrate synthase, EC 2.3.3.1, 2.3.3.16, 2.3.3.3
   Acetyl-CoA + H2O + Oxaloacetate -> Citrate + CoA + H+  (cytosol)
   Genes: citA or prpC or gltA2

7. aconitase, EC 4.2.1.3
   Citrate <-> Isocitrate  (cytosol)
   Genes: acn

8. isocitrate dehydrogenase (NADP), EC 1.1.1.42
   Isocitrate + NADP+ -> 2-Oxoglutarate + CO2 + NADPH  (cytosol)
   Genes: icd1 or icd2

9. _2-oxoglutarate decarboxylase, EC 4.1.1.71
   2-Oxoglutarate + H+ -> CO2 + Succinic semialdehyde  (cytosol)
   Genes: Rv1248c

10. malate dehydrogenase, EC 1.1.1.37
   L-Malate + NAD+ <-> H+ + NADH + Oxaloacetate  (cytosol)
   Genes: mdh

11. phosphoenolpyruvate carboxykinase (GTP), EC 4.1.1.32
   GTP + Oxaloacetate <-> CO2 + GDP + Phosphoenolpyruvate  (cytosol)
   Genes: pckA

12. phosphoenolpyruvate carboxykinase, EC 4.1.1.49
   ATP + Oxaloacetate <-> ADP + CO2 + Phosphoenolpyruvate  (cytosol)
   Genes: pckA

13. fumarate reductase, EC 1.3.99.1
   FADH2 + Fumarate -> FAD + Succinate  (cytosol)
   Genes: frdD and frdA and frdB and frdC

14. fumarate reductase, EC 1.3.99.1
   Fumarate + Menaquinol 6 <-> Menaquinone 6 + Succinate  (cytosol)
   Genes: frdD and frdA and frdB and frdC

15. Propanoyl-CoA: succinate CoA-transferase, EC 2.8.3.1
   Propanoyl-CoA + Succinate -> Propionate (n-C3:0) + Succinyl-CoA  (cytosol)

16. succinate dehydrogenase, EC 1.3.99.1
   FAD + Succinate -> FADH2 + Fumarate  (cytosol)
   Genes: (sdhB and sdhD and sdhC and sdhA) or (Rv0248c and sdhD and sdhC and sdhA) or (sdhD and sdhC and Rv0247c and sdhA)

17. fumarate reductase, EC 1.3.99.1
   Fumarate + Menaquinol 8 -> Menaquinone 8 + Succinate  (cytosol)
   Genes: (sdhB and sdhD and sdhC and sdhA) or (Rv0248c and sdhD and sdhC and sdhA) or (sdhD and sdhC and Rv0247c and sdhA)

18. fumarate reductase, EC 1.3.99.1
   2-Demethylmenaquinol 8 + Fumarate -> 2-Demethylmenaquinone 8 + Succinate  (cytosol)
   Genes: (sdhB and sdhD and sdhC and sdhA) or (Rv0248c and sdhD and sdhC and sdhA) or (sdhD and sdhC and Rv0247c and sdhA)

19. fumarase, EC 4.2.1.2
   Fumarate + H2O <-> L-Malate  (cytosol)
   Genes: fum

Genes: acn, dlaT, citE, Rv2075c, citA, prpC, gltA2, frdD, frdA, frdB, frdC, sdhB, sdhD, sdhC, sdhA, Rv0248c, Rv0247c, fum, icd1, icd2, mdh, Rv1248c, dut, pca, lpdC, Rv0843, pckA, sucC, sucD

Subsystem: Citric Acid Cycle